Zeatin biosynthesis in Streptococcus salivarius (strain 57.I)
Subsystem of Path2Models BMID000000142758, a genome-scale metabolic model of Streptococcus salivarius (strain 57.I). It holds 1 reaction and 1 gene.
The model assigns no subsystems; reactions are grouped by the KEGG pathway of their KEGG reaction, so a group may be only a fragment of its pathway. Arrows are two-way because the pipeline did not curate directions.

1. delta2-isopentenyl-diphosphate:tRNA isopentenyltransferase, EC 2.5.1.75, 2.5.1.8
   Dimethylallyl diphosphate + polynucleotide <-> diphosphate(3-) + tRNA containing 6-isopentenyladenosine  (intracellular)
   Genes: Ssal_01244
   KEGG R01122